Pathway: Terpenoid backbone biosynthesis - Sphingomonas sp. M1-B02
KEGG pathway spmb00900
Organism: Sphingomonas sp. M1-B02 (Prokaryotes > Bacteria > Alphaproteobacteria > Sphingomonas)
Genes are placed on KEGG's reference pathway by orthology. The organism may not use every step.
Only part of this genome's gene assignments is listed here.
Class: Metabolism > Metabolism of terpenoids and polyketides

## C5 isoprenoid biosynthesis, non-mevalonate pathway (module M00096, partly present)
Step 1: D-Glyceraldehyde 3-phosphate + Pyruvate <=> 1-Deoxy-D-xylulose 5-phosphate. Pyruvate + D-Glyceraldehyde 3-phosphate <=> 1-Deoxy-D-xylulose 5-phosphate + CO2 (R05636, EC 2.2.1.7). Catalysed by 1-deoxy-D-xylulose-5-phosphate synthase: dxs (OKW87_06675).
Step 2: 1-Deoxy-D-xylulose 5-phosphate => 2-C-Methyl-D-erythritol 4-phosphate. Reaction R05688.
Step 3: 2-C-Methyl-D-erythritol 4-phosphate => 4-(Cytidine 5'-diphospho)-2-C-methyl-D-erythritol. 2-C-Methyl-D-erythritol 4-phosphate + CTP <=> 4-(Cytidine 5'-diphospho)-2-C-methyl-D-erythritol + Diphosphate (R05633, EC 2.7.7.60). Catalysed by 2-C-methyl-D-erythritol 4-phosphate cytidylyltransferase / 2-C-methyl-D-erythritol 2,4-cyclodiphosphate synthase: OKW87_03560.
Step 4: 4-(Cytidine 5'-diphospho)-2-C-methyl-D-erythritol => 2-Phospho-4-(cytidine 5'-diphospho)-2-C-methyl-D-erythritol. Reaction R05634.
Step 5: 2-Phospho-4-(cytidine 5'-diphospho)-2-C-methyl-D-erythritol => 2-C-Methyl-D-erythritol 2,4-cyclodiphosphate. 2-Phospho-4-(cytidine 5'-diphospho)-2-C-methyl-D-erythritol <=> 2-C-Methyl-D-erythritol 2,4-cyclodiphosphate + CMP (R05637, EC 4.6.1.12). Catalysed by 2-C-methyl-D-erythritol 4-phosphate cytidylyltransferase / 2-C-methyl-D-erythritol 2,4-cyclodiphosphate synthase: OKW87_03560.
Step 6: 2-C-Methyl-D-erythritol 2,4-cyclodiphosphate => 1-Hydroxy-2-methyl-2-butenyl 4-diphosphate. 2-C-Methyl-D-erythritol 2,4-cyclodiphosphate + 2 Reduced ferredoxin <=> 1-Hydroxy-2-methyl-2-butenyl 4-diphosphate + H2O + 2 Oxidized ferredoxin (R08689, EC 1.17.7.1). Catalysed by (E)-4-hydroxy-3-methylbut-2-enyl-diphosphate synthase: ispG (OKW87_14895). Alternatively: 1-Hydroxy-2-methyl-2-butenyl 4-diphosphate + H2O + Oxidized flavodoxin <=> 2-C-Methyl-D-erythritol 2,4-cyclodiphosphate + Reduced flavodoxin (R10859, EC 1.17.7.3). Catalysed by (E)-4-hydroxy-3-methylbut-2-enyl-diphosphate synthase: ispG.
Step 7: 1-Hydroxy-2-methyl-2-butenyl 4-diphosphate => Isopentenyl diphosphate. 1-Hydroxy-2-methyl-2-butenyl 4-diphosphate + 2 Reduced ferredoxin + 2 H+ <=> Isopentenyl diphosphate + 2 Oxidized ferredoxin + H2O (R05884, EC 1.17.7.4). Catalysed by 4-hydroxy-3-methylbut-2-en-1-yl diphosphate reductase: ispH (OKW87_01910), ispH (OKW87_16410).
Step 8: Isopentenyl diphosphate <=> Dimethylallyl diphosphate. Reaction R01123.

## Further reactions
  Acetyl-CoA <=> Acetoacetyl-CoA. 2 Acetyl-CoA <=> CoA + Acetoacetyl-CoA (R00238, EC 2.3.1.9). Catalysed by acetyl-CoA C-acetyltransferase: OKW87_04445, OKW87_05560.
  1-Hydroxy-2-methyl-2-butenyl 4-diphosphate => Dimethylallyl diphosphate. Dimethylallyl diphosphate + 2 Oxidized ferredoxin + H2O <=> 1-Hydroxy-2-methyl-2-butenyl 4-diphosphate + 2 Reduced ferredoxin + 2 H+ (R08210, EC 1.17.7.4). Catalysed by 4-hydroxy-3-methylbut-2-en-1-yl diphosphate reductase: ispH.
  trans,trans-Farnesyl diphosphate => di-trans,poly-cis-Undecaprenyl diphosphate. trans,trans-Farnesyl diphosphate + 8 Isopentenyl diphosphate <=> di-trans,poly-cis-Undecaprenyl diphosphate + 8 Diphosphate (R06447, EC 2.5.1.31). Catalysed by undecaprenyl diphosphate synthase: OKW87_03700.
